Cyanoamino acid metabolism - Streptococcus agalactiae SA20
KEGG pathway sags00460
Organism: Streptococcus agalactiae SA20 (Prokaryotes > Bacteria > Bacilli > Streptococcus)
Genes are placed on KEGG's reference pathway by orthology. The organism may not use every step.
Class: Metabolism > Metabolism of other amino acids

## Reactions
  L-Aspartate => L-Asparagine. ATP + L-Aspartate + Ammonia <=> AMP + Diphosphate + L-Asparagine (R00483, EC 6.3.1.1). Catalysed by aspartate--ammonia ligase: asnA (SaSA20_0437).
  L-Asparagine => L-Aspartate. L-Asparagine + H2O <=> L-Aspartate + Ammonia (R00485, EC 3.5.1.1). Catalysed by L-asparaginase: SaSA20_1392.
  Glycine <=> L-Serine. 5,10-Methylenetetrahydrofolate + Glycine + H2O <=> Tetrahydrofolate + L-Serine (R00945, EC 2.1.2.1). Catalysed by glycine hydroxymethyltransferase: glyA (SaSA20_0895), SaSA20_0549d.
